One subsystem of fwgem Ectocarpus sp6 SP, a genome-scale metabolic model of Ectocarpus: 3 reactions and 34 genes.

reaction | equation | compartment | EC | gene rule | PMID
stearoyl-glycerol-3-phosphate O-acyltransferase | an acyl-CoA + sn-glycerol 3-phosphate → a 2-lysophosphatidate + CoA | cytosol | - | (Ecto_sp6_S_contig68_15662_1) or (Ecto_sp6_S_contig29_8576_1) or (Ecto_sp6_S_contig12_1992_1) or (Ecto_sp6_S_contig144_3795_1) or (Ecto_sp6_S_contig145_3824_1) or (Ecto_sp6_S_contig45_12548_1) or (Ecto_sp6_S_contig57_14290_1) or (Ecto_sp6_S_contig95_18584_1) or (Ecto_sp6_S_contig7_16070_1) or (Ecto_sp6_S_contig176_5058_1) | -
1-acylglycerol-3-phosphate O-acyltransferase | an acyl-CoA + a 2-lysophosphatidate → a phosphatidate + CoA | cytosol | - | (Ecto_sp6_S_contig115_1725_1) or (Ecto_sp6_S_contig23_7208_1) or (Ecto_sp6_S_contig40_11729_1 and Ecto_sp6_S_contig40_11730_1) or (Ecto_sp6_S_contig35_10464_1) or (Ecto_sp6_S_contig8_17036_1) or (Ecto_sp6_S_contig20_6287_1) or (Ecto_sp6_S_contig51_13597_1) or (Ecto_sp6_S_contig29_8619_1 and Ecto_sp6_S_contig29_8618_1) or (Ecto_sp6_S_contig148_3890_1 and Ecto_sp6_S_contig223_7010_1) or (Ecto_sp6_S_contig106_1034_1) or (Ecto_sp6_S_contig1_100_1) or (Ecto_sp6_S_contig13_2766_1) or (Ecto_sp6_S_contig40_11745_1) or (Ecto_sp6_S_contig33_10020_1) or (Ecto_sp6_S_contig11_1415_1) or (Ecto_sp6_S_contig21_6655_1) or (Ecto_sp6_S_contig29_8619_1) or (Ecto_sp6_S_contig40_11730_1) | -
phosphatidate cytidylyltransferase | CTP + a phosphatidate + H+ → a CDP-diacylglycerol + diphosphate | cytosol | - | (Ecto_sp6_S_contig31_9432_1) or (Ecto_sp6_S_contig61_14924_1) or (Ecto_sp6_S_contig139_3379_1 and Ecto_sp6_S_contig159_4363_1) or (Ecto_sp6_S_contig1_47_1) | -

Subsystem: CDP-diacylglycerol biosynthesis I